GCA_025147485.1 (dienerlab/2026_strain_course): S-adenosyl-L-methionine cycle II
Organism: an organism or community that the file does not name
4 reactions and 2 genes.

1. 5-Methyltetrahydropteroyltri-L-glutamate:L-homocysteine S-methyltransferase, EC 2.1.1.14
   Homocysteine + 5-Methyltetrahydropteroyltri-L-glutamate -> L-Methionine + Tetrahydropteroyltri-L-glutamate  (cytosol)

2. ATP:L-methionine S-adenosyltransferase, EC 2.5.1.6
   H2O + ATP + L-Methionine -> H+ + Phosphate + PPi + S-Adenosyl-L-methionine  (cytosol)
   Genes: CP102263_1_911

3. 5-methyltetrahydropteroyltri-L-glutamate:L-selenohomocysteine Se-methyltransferase, EC 2.1.1.13
   5-Methyltetrahydropteroyltri-L-glutamate + Selenohomocysteine <-> Tetrahydropteroyltri-L-glutamate + Selenomethionine  (cytosol)
   Genes: CP102263_1_3543

4. ATP:L-selenomethione S-adenosyltransferase, EC 2.5.1.6
   H2O + ATP + Selenomethionine -> H+ + Phosphate + PPi + Se-Adenosylselenomethionine  (cytosol)
   Genes: CP102263_1_911

Genes: CP102263_1_911, CP102263_1_3543